YL2 (AGStecher/OMM12-Resource): pyrimidine deoxyribonucleotides biosynthesis from CTP
Organism: Bifidobacterium animalis
22 reactions and 10 genes.

- H2O + ATP -> H+ + ADP + Phosphate in the cytosol. ATP phosphohydrolase (protein-secreting) (EC 7.1.2.2, 3.6.3.14), encoded by (QQQ90800_1 and QQQ90802_1) or QQQ90586_1 or QQQ90589_1 or QQQ90663_1 or QQQ90957_1.
- ATP + 2'-Deoxy-5-hydroxymethylcytidine-5'-diphosphate <-> ADP + 2'-Deoxy-5-hydroxymethylcytidine-5'-triphosphate in the cytosol. ATP:2'-deoxy-5-hydroxymethylcytidine-5'-diphosphate phosphotransferase (EC 2.7.4.6), no gene assigned.
- ATP + UDP <-> ADP + UTP in the cytosol. ATP:UDP phosphotransferase (EC 2.7.4.6), no gene assigned.
- ATP + GDP <-> ADP + GTP in the cytosol. ATP:GDP phosphotransferase (EC 2.7.4.6), no gene assigned.
- ATP + NDP <-> ADP + NTP in the cytosol. ATP:nucleoside-diphosphate phosphotransferase (EC 2.7.4.6), no gene assigned.
- ATP + CDP <-> ADP + CTP in the cytosol. ATP:CDP phosphotransferase (EC 2.7.4.6), no gene assigned.
- ATP + IDP <-> ADP + ITP in the cytosol. ATP:IDP phosphotransferase (EC 2.7.4.6), no gene assigned.
- H+ + ATP + dUMP <-> ADP + dUDP in the cytosol. ATP:dUMP phosphotransferase (EC 2.7.4.12, 2.7.4.13, 2.7.4.9), encoded by QQQ89743_1.
- ATP + dUDP <-> ADP + dUTP in the cytosol. ATP:dUDP phosphotransferase (EC 2.7.4.6), no gene assigned.
- 5-10-Methylenetetrahydrofolate + dUMP -> Dihydrofolate + dTMP in the cytosol. 5,10-Methylenetetrahydrofolate:dUMP C-methyltransferase (EC 2.1.1.45), encoded by QQQ90486_1.
- H+ + ATP + dTMP <-> ADP + dTDP in the cytosol. ATP:dTMP phosphotransferase (EC 2.7.4.12, 2.7.4.13, 2.7.4.9), encoded by QQQ89743_1.
- ATP + dTDP <-> ADP + TTP in the cytosol. ATP:dTDP phosphotransferase (EC 2.7.4.6), no gene assigned.
- 5-10-Methylenetetrahydrofolate + dUMP + FMNH2 <-> H+ + FMN + Tetrahydrofolate + dTMP in the cytosol. TMDSf (EC 2.1.1.45), encoded by QQQ90486_1.
- ATP + dIDP <-> ADP + dITP in the cytosol. ATP:dIDP phosphotransferase (EC 2.7.4.6), no gene assigned.
- ATP + dADP <-> ADP + dATP in the cytosol. ATP:dADP phosphotransferase (EC 2.7.4.6), no gene assigned.
- ATP + dGDP <-> ADP + dGTP in the cytosol. ATP:dGDP phosphotransferase (EC 2.7.4.6), no gene assigned.
- ATP + dCDP <-> ADP + dCTP in the cytosol. ATP:dCDP phosphotransferase (EC 2.7.4.6), no gene assigned.
- ADP + trdrd -> H2O + dADP + trdox in the cytosol. 2'-Deoxyadenosine 5'-diphosphate:oxidized-thioredoxin 2'-oxidoreductase (EC 1.17.4.1), encoded by QQQ90607_1 and QQQ90608_1.
- H2O + trdox + 2'-Deoxyribonucleoside diphosphate <-> trdrd + Ribonucleoside diphosphate in the cytosol. 2'-Deoxyribonucleoside diphosphate:oxidized-thioredoxin 2'-oxidoreductase (EC 1.17.4.1), encoded by QQQ90607_1 and QQQ90608_1.
- GDP + trdrd -> H2O + dGDP + trdox in the cytosol. 2'-Deoxyguanosine 5'-diphosphate:oxidized-thioredoxin 2'-oxidoreductase (EC 1.17.4.1), encoded by QQQ90607_1 and QQQ90608_1.
- UDP + trdrd -> H2O + dUDP + trdox in the cytosol. 2'-Deoxyuridine 5'-diphosphate:oxidized-thioredoxin 2'-oxidoreductase (EC 1.17.4.1), encoded by QQQ90607_1 and QQQ90608_1.
- CDP + trdrd -> H2O + dCDP + trdox in the cytosol. 2'-Deoxycytidine diphosphate:oxidized-thioredoxin 2'-oxidoreductase (EC 1.17.4.1), encoded by QQQ90607_1 and QQQ90608_1.

Genes: QQQ90800_1, QQQ90802_1, QQQ90586_1, QQQ90589_1, QQQ90663_1, QQQ90957_1, QQQ89743_1, QQQ90486_1, QQQ90607_1, QQQ90608_1